Cardiolipin Biosynthesis CL(14:0/16:1(9Z)/14:0/20:2(11Z,14Z)) (SMP0200114)

Organism: Homo sapiens
Category: Metabolic

Description:
Cardiolipin (CL) is an important component of the inner mitochondrial membrane where it constitutes about 20% of the total lipid composition. It is essential for the optimal function of numerous enzymes that are involved in mitochondrial energy metabolism (Wikipedia). Cardiolipin biosynthesis occurs mainly in the mitochondria, but there also exists an alternative synthesis route for CDP-diacylglycerol that takes place in the endoplasmic reticulum. This second route may supplement this pathway. All membrane-localized enzymes are coloured dark green in the image. First, dihydroxyacetone phosphate (or glycerone phosphate) from glycolysis is used by the cytosolic enzyme glycerol-3-phosphate dehydrogenase [NAD(+)] to synthesize sn-glycerol 3-phosphate. Second, the mitochondrial outer membrane enzyme glycerol-3-phosphate acyltransferase esterifies an acyl-group to the sn-1 position of sn-glycerol 3-phosphate to form 1-acyl-sn-glycerol 3-phosphate (lysophosphatidic acid or LPA). Third, the enzyme 1-acyl-sn-glycerol-3-phosphate acyltransferase converts LPA into phosphatidic acid (PA or 1,2-diacyl-sn-glycerol 3-phosphate) by esterifying an acyl-group to the sn-2 position of the glycerol backbone. PA is then transferred to the inner mitochondrial membrane to continue cardiolipin synthesis. Fourth, magnesium-dependent phosphatidate cytidylyltransferase catalyzes the conversion of PA into CDP-diacylglycerol. Fifth, CDP-diacylglycerol--glycerol-3-phosphate 3-phosphatidyltransferase synthesizes phosphatidylglycerophosphate (PGP). Sixth, phosphatidylglycerophosphatase and protein-tyrosine phosphatase dephosphorylates PGP to form phosphatidylglycerol (PG). Last, cardiolipin synthase catalyzes the synthesis of cardiolipin by transferring a phosphatidyl group from a second CDP-diacylglycerol to PG. It requires a divalent metal cation cofactor.

Proteins:
Glycerol-3-phosphate dehydrogenase [NAD(+)], cytoplasmic (GPD1, P21695); 1-Acyl-sn-glycerol-3-phosphate acyltransferase epsilon (AGPAT5, Q9NUQ2); Phosphatidate cytidylyltransferase 2 (CDS2, O95674); CDP-diacylglycerol--glycerol-3-phosphate 3-phosphatidyltransferase, mitochondrial (PGS1, Q32NB8); Phosphatidylglycerophosphatase and protein-tyrosine phosphatase 1 (PTPMT1, Q8WUK0); Cardiolipin synthase (CRLS1, Q9UJA2); Glycerol-3-phosphate acyltransferase

Genes in the diagram:
GPAM

Metabolites:
CDP-DG(14:0/16:1(9Z)); Coenzyme A; Cytidine monophosphate; Cytidine triphosphate; Dihydroxyacetone phosphate; Glycerol 3-phosphate; Hydrogen Ion; LysoPA(14:0/0:0); NAD; NADH; PA(14:0/16:1(9Z)); Palmitoleyl-CoA; PG(16:0/16:0); PGP(14:0/16:1(9Z)); Phosphate; Pyrophosphate; Tetradecanoyl-CoA ; Water

Reactions among these elements:
1. Dihydroxyacetone phosphate + NADH => Glycerol 3-phosphate + NAD; catalyst: Glycerol-3-phosphate dehydrogenase [NAD(+)], cytoplasmic (GPD1)
2. CDP-DG(14:0/16:1(9Z)) + Glycerol 3-phosphate => PGP(14:0/16:1(9Z)) + Cytidine monophosphate; catalyst: CDP-diacylglycerol--glycerol-3-phosphate 3-phosphatidyltransferase, mitochondrial
3. Tetradecanoyl-CoA  + Glycerol 3-phosphate => Coenzyme A + LysoPA(14:0/0:0); catalyst: Glycerol-3-phosphate acyltransferase (GPAM), glycerol-3-phosphate acyltransferase
4. LysoPA(14:0/0:0) + Palmitoleyl-CoA => Coenzyme A + PA(14:0/16:1(9Z)); catalyst: 1-Acyl-sn-glycerol-3-phosphate acyltransferase epsilon

References:
PMID 16678169, PMID 21173190, PMID 22409430, PMID 18238778, PMID 24549054, PMID 7772607, PMID 14702039, PMID 17974005